# Propanoate metabolism - Helicobacter pylori B8
KEGG pathway hpl00640
Organism: Helicobacter pylori B8 (Prokaryotes > Bacteria > Campylobacterota > Helicobacter)
Projected from a reference pathway through KEGG orthologs, so not all of it need apply to this organism.
Class: Metabolism > Carbohydrate metabolism

[Reactions]
- (Z)-But-2-ene-1,2,3-tricarboxylate <=> (2S,3R)-3-Hydroxybutane-1,2,3-tricarboxylate. (2S,3R)-3-Hydroxybutane-1,2,3-tricarboxylate <=> (Z)-But-2-ene-1,2,3-tricarboxylate + H2O (R04425, EC 4.2.1.99). Catalysed by aconitate hydratase 2 / 2-methylisocitrate dehydratase: acnB (HPB8_988).
- Propanoyl-CoA <=> Propionyladenylate. Propionyladenylate + CoA <=> AMP + Propanoyl-CoA (R00926, EC 6.2.1.1). Catalysed by acetyl-CoA synthetase: acsA (HPB8_1163).
- Propionyladenylate <=> Propanoate. ATP + Propanoate <=> Diphosphate + Propionyladenylate (R01354, EC 6.2.1.1). Catalysed by acetyl-CoA synthetase: acsA.
- Propanoyl-CoA => 2-Oxobutanoate. 2 Oxidized ferredoxin + 2-Oxobutanoate + CoA <=> 2 Reduced ferredoxin + Propanoyl-CoA + CO2 + 2 H+ (R01199, EC 1.2.7.1). Catalysed by pyruvate ferredoxin oxidoreductase alpha subunit: porA (HPB8_394); pyruvate ferredoxin oxidoreductase beta subunit: porB (HPB8_393); pyruvate ferredoxin oxidoreductase delta subunit: porD (HPB8_395); pyruvate ferredoxin oxidoreductase gamma subunit: porG (HPB8_396).
- Propanoyl phosphate <=> Propanoyl-CoA. Propanoyl-CoA + Orthophosphate <=> Propanoyl phosphate + CoA (R00921, EC 2.3.1.8). Catalysed by phosphate acetyltransferase: pta (HPB8_647).
- Acetyl-CoA => Malonyl-CoA. ATP + Acetyl-CoA + HCO3- <=> ADP + Orthophosphate + Malonyl-CoA (R00742, EC 6.4.1.2). Catalysed by acetyl-CoA carboxylase, biotin carboxylase subunit: accC (HPB8_418); acetyl-CoA carboxylase carboxyl transferase subunit alpha: accA (HPB8_753); acetyl-CoA carboxylase carboxyl transferase subunit beta: accD (HPB8_596); acetyl-CoA carboxylase biotin carboxyl carrier protein: accB (HPB8_419).

[Compounds on the reference map, across all species]
Acetyl-CoA; Succinate; Thiamin diphosphate; Malonyl-CoA; Succinyl-CoA; beta-Alanine; Propanoyl-CoA; 2-Oxobutanoate; Glycerone phosphate; Propanoate; (S)-Lactate; 3-Oxopropanoate; (S)-Lactaldehyde; Propanal; Acrylic acid; Methylglyoxal; Propane-1,2-diol; (S)-Methylmalonyl-CoA; Propynoate; Lactoyl-CoA; Propenoyl-CoA; 3-Hydroxypropanoate; (R)-Methylmalonyl-CoA; Methylmalonate; 2-Methylcitrate; beta-Alanyl-CoA; Propanoyl phosphate; (Z)-But-2-ene-1,2,3-tricarboxylate; (2S,3R)-3-Hydroxybutane-1,2,3-tricarboxylate; Hydroxyacetone; 3-Hydroxypropionyl-CoA; Propane-1-ol; Propionyladenylate; 2-Hydroxybutanoic acid; 3-Oxopropionyl-CoA; (S)-Methylmalonate semialdehyde; Enzyme N6-(lipoyl)lysine; Enzyme N6-(dihydrolipoyl)lysine; 2-(alpha-Hydroxypropyl)thiamine diphosphate; Enzyme N6-(S-propyldihydrolipoyl)lysine; 2-Methyl-trans-aconitate

[Related pathways]
- Glycolysis / Gluconeogenesis; Citrate cycle (TCA cycle); Glycine, serine and threonine metabolism; Cysteine and methionine metabolism; Valine, leucine and isoleucine degradation; beta-Alanine metabolism; Pyruvate metabolism; Pantothenate and CoA biosynthesis
